One subsystem of Path2Models BMID000000141490, a genome-scale metabolic model of Metallosphaera sedula (strain ATCC 51363 / DSM 5348): 5 reactions and 11 genes.
The model assigns no subsystems; reactions are grouped by the KEGG pathway of their KEGG reaction, so a group may be only a fragment of its pathway. Arrows are two-way because the pipeline did not curate directions.

- CoA + acetoacetyl-CoA(4-) ⇌ 2 acetyl-CoA(4-) in the intracellular. Acetyl-CoA:acetyl-CoA C-acetyltransferase (EC 2.3.1.16, 2.3.1.9), encoded by MSED_RS01400 [Msed_0270] or MSED_RS01405 [Msed_0271] or MSED_RS01990 [Msed_0386] or MSED_RS02040 [Msed_0396] or MSED_RS03340 [Msed_0656].
- H2O + crotonoyl-CoA(4-) ⇌ (S)-3-hydroxybutanoyl-CoA(4-) in the intracellular. (S)-3-Hydroxybutanoyl-CoA hydro-lyase (EC 4.2.1.-, 4.2.1.116, 4.2.1.17, 4.2.1.55), encoded by MSED_RS02055 [Msed_0399] or MetaCyc_GH1O_350_MONOMER.
- H(+) + NADH(2-) + acetoacetyl-CoA(4-) ⇌ (S)-3-hydroxybutanoyl-CoA(4-) + NAD(+) in the intracellular. (S)-3-Hydroxybutanoyl-CoA:NAD+ oxidoreductase (EC 1.1.1.157, 1.1.1.211, 1.1.1.35), encoded by MSED_RS02055 [Msed_0399] or MSED_RS07210 [Msed_1423].
- H(+) + indole-3-acetonitrile + 2 H2O ⇌ H(+) + NH4(+) + indole-3-acetate in the intracellular. 3-Indoleacetonitrile aminohydrolase (EC 3.5.5.1), encoded by MetaCyc_GH1O_545_MONOMER or MetaCyc_GH1O_2275_MONOMER.
- H2O + indole-3-acetamide ⇌ NH4(+) + indole-3-acetate in the intracellular. Indole-3-acetamide amidohydrolase (EC 3.5.1.4), encoded by MetaCyc_GH1O_770_MONOMER.

Genes: MSED_RS01400, MSED_RS01405, MSED_RS01990, MSED_RS02040, MSED_RS03340, MSED_RS02055, MetaCyc_GH1O_350_MONOMER, MSED_RS07210, MetaCyc_GH1O_545_MONOMER, MetaCyc_GH1O_2275_MONOMER, MetaCyc_GH1O_770_MONOMER

Subsystem: Tryptophan metabolism